One subsystem of AGORA2 Olsenella sp SIT9, a genome-scale metabolic model of Olsenella sp SIT9, version 2.01: 8 reactions and 3 genes.
Reactions are grouped by the subsystem they have in other AGORA2 strains.

1. acetyl-CoA C-acyltransferase (butanoyl-CoA) (r), EC 2.3.1.16
   Acetyl-CoA + Butanoyl-CoA ⇌ 3-Oxohexanoyl-CoA + CoA  (cytoplasm)
   Genes: BN3001_RS01945 or BN3001_RS01065 or BN3001_RS01065 or BN3001_RS01945

2. acetyl-CoA C-acyltransferase (hexanoyl-CoA) (r), EC 2.3.1.16
   Acetyl-CoA + Hexanoyl-CoA (n-C6:0CoA) ⇌ 3-Oxooctanoyl-CoA + CoA  (cytoplasm)
   Genes: BN3001_RS01945 or BN3001_RS01065

3. acetyl-CoA C-acyltransferase (octanoyl-CoA) (r), EC 2.3.1.16
   Acetyl-CoA + Octanoyl-CoA (n-C8:0CoA) ⇌ 3-Oxodecanoyl-CoA + CoA  (cytoplasm)
   Genes: BN3001_RS01065 or BN3001_RS01945 or BN3001_RS01945 or BN3001_RS01065

4. acetyl-CoA C-acyltransferase (decanoyl-CoA) (r), EC 2.3.1.16
   Acetyl-CoA + Decanoyl-CoA (n-C10:0CoA) ⇌ 3-Oxododecanoyl-CoA + CoA  (cytoplasm)
   Genes: BN3001_RS01065 or BN3001_RS01945 or BN3001_RS01945 or BN3001_RS01065

5. acetyl-CoA C-acyltransferase (dodecanoyl-CoA) (r), EC 2.3.1.16
   Acetyl-CoA + Dodecanoyl-CoA (n-C12:0CoA) ⇌ 3-Oxotetradecanoyl-CoA + CoA  (cytoplasm)
   Genes: BN3001_RS01945 or BN3001_RS01065 or BN3001_RS01065 or BN3001_RS01945

6. acetyl-CoA C-acyltransferase (tetradecanoyl-CoA) (r), EC 2.3.1.16
   Acetyl-CoA + Tetradecanoyl-CoA (n-C14:0CoA) ⇌ 3-oxopalmitoyl-CoA(4-) + CoA  (cytoplasm)
   Genes: BN3001_RS01065 or BN3001_RS01945

7. Acetyl Coenzyme A Acp Transacylase, EC 2.3.1.38
   acyl carrier protein + Acetyl-CoA ⇌ Acetyl-ACP + CoA  (cytoplasm)
   Genes: BN3001_RS03870

8. Malonyl Coenzyme A-Acp Transacylase, EC 2.3.1.85
   acyl carrier protein + Malonyl-CoA ⇌ CoA + Malonyl-[acyl-carrier protein]  (cytoplasm)
   Genes: BN3001_RS03870

Subsystem: Fatty acid oxidation